Model Exported from COBRA Toolbox (hongzhonglu/yeast_GEM_multi_omics_analysis): Pantothenate and coa biosynthesis
Organism: Saccharomyces cerevisiae S288C
10 reactions and 11 genes.

- 2-dehydropantoate + H+ + NADPH → (R)-pantoate + NADP(+) in the cytoplasm. 2-dehydropantoate 2-reductase, encoded by PAN5.
- (R)-pantoate + ATP + beta-alanine → (R)-pantothenate + AMP + diphosphate + H+ in the cytoplasm. pantothenate synthase, encoded by PAN6.
- (R)-pantothenate + ATP → (R)-4'-phosphopantothenic acid + ADP + H+ in the cytoplasm. pantothenate kinase, encoded by CAB1.
- (R)-4'-phosphopantothenic acid + CTP + L-cysteine → CMP + diphosphate + H+ + N-[(R)-4-phosphonopantothenoyl]-L-cysteine in the cytoplasm. phosphopantothenate-cysteine ligase, encoded by CAB2.
- H+ + N-[(R)-4-phosphonopantothenoyl]-L-cysteine → carbon dioxide + pantetheine 4'-phosphate in the cytoplasm. phosphopantothenoylcysteine decarboxylase, encoded by CAB3 and SIS2 and VHS3.
- ATP + H+ + pantetheine 4'-phosphate → 3'-dephospho-CoA + diphosphate in the cytoplasm. pantetheine-phosphate adenylyltransferase, encoded by CAB4.
- 3'-dephospho-CoA + ATP → ADP + coenzyme A + H+ in the cytoplasm. dephospho-CoA kinase, encoded by CAB5.
- 3-methyl-2-oxobutanoate + 5,10-methylenetetrahydrofolate + H2O → 2-dehydropantoate + THF in the cytoplasm. 3-methyl-2-oxobutanoate hydroxymethyltransferase, encoded by ECM31.
- coenzyme A + H2O → adenosine 3',5'-bismonophosphate + 2 H+ + pantetheine 4'-phosphate in the cytoplasm. acyl carrier protein synthase, encoded by PPT2.
- ATP + H+ + pantetheine 4'-phosphate → 3'-dephospho-CoA + diphosphate in the cytoplasm. panthetheine-phosphate adenylyltransferase, no gene assigned.

Genes: PAN5, ECM31, PPT2, CAB4, CAB1, PAN6, CAB2, CAB3, SIS2, VHS3, CAB5